Citric acid cycle in Lactobacillus reuteri I49
Subsystem of AGORA2 Lactobacillus reuteri I49, a genome-scale metabolic model of Lactobacillus reuteri I49, version 2.01. It holds 8 reactions and 5 genes.
Reactions are grouped by the subsystem they have in other AGORA2 strains.

- ATP + Oxaloacetate <-> ADP + CO2 + Phosphoenolpyruvate in the cytoplasm. phosphoenolpyruvate carboxykinase (EC 4.1.1.49), encoded by Lactobacillus_reuteri_I49__.RAST.CDS.965.
- Fumarate + Menaquinol 8 -> Menaquinone 8 + Succinate in the cytoplasm. fumarate reductase (EC 1.3.99.1), encoded by unknown genes and (Lactobacillus_reuteri_I49__.RAST.CDS.1165 or Lactobacillus_reuteri_I49__.RAST.CDS.1808) and unknown genes.
- FAD + Succinate <-> FADH2 + Fumarate in the cytoplasm. succinate dehydrogenase (EC 1.3.5.2), encoded by Lactobacillus_reuteri_I49__.RAST.CDS.1165 or Lactobacillus_reuteri_I49__.RAST.CDS.1808.
- 2-Demethylmenaquinol 8 + Fumarate -> 2-Demethylmenaquinone 8 + Succinate in the cytoplasm. fumarate reductase (EC 1.3.99.1), encoded by unknown genes and (Lactobacillus_reuteri_I49__.RAST.CDS.1165 or Lactobacillus_reuteri_I49__.RAST.CDS.1808) and unknown gene.
- Ubiquinone-8 + Succinate -> Fumarate + Ubiquinol-8 in the cytoplasm. succinate dehydrogenase (irreversible) (EC 1.3.5.2), encoded by unknown genes and (Lactobacillus_reuteri_I49__.RAST.CDS.1165 or Lactobacillus_reuteri_I49__.RAST.CDS.1808) and unknown genes.
- Fumarate + Ubiquinol-8 -> Ubiquinone-8 + Succinate in the cytoplasm. fumarate reductase (EC 1.3.99.1), no gene assigned.
- Fumarate + H2O <-> L-malate in the cytoplasm. Fumarase (EC 4.2.1.2), encoded by Lactobacillus_reuteri_I49__.RAST.CDS.1166.
- L-malate + NAD+ -> CO2 + NADH + Pyruvate in the cytoplasm. malic enzyme (NAD) (EC 1.1.1.38), encoded by Lactobacillus_reuteri_I49__.RAST.CDS.1167.